De Novo Triacylglycerol Biosynthesis TG(18:3(6Z,9Z,12Z)/20:2(11Z,14Z)/22:1(13Z)) (SMP0066957, PW067967)

Organism: Mus musculus
Category: Metabolic

Description
A triglyceride (TG, triacylglycerol, TAG, or triacylglyceride) is an ester derived from glycerol and three fatty acids. Triglycerides are the main constituents of body fat in humans and other animals, as well as vegetable fat. They are also present in the blood to enable the bidirectional transference of adipose fat and blood glucose from the liver, and are a major component of human skin oils (Wikipedia). De novo biosynthesis of triglycerides is also known as the phosphatidic acid pathway, and it is mainly associated with the liver and adipose tissue. All membrane-localized enzymes are coloured dark green in the image. First, dihydroxyacetone phosphate (or glycerone phosphate) from glycolysis is used by the cytosolic enzyme glycerol-3-phosphate dehydrogenase [NAD(+)] to synthesize sn-glycerol 3-phosphate. Second, the mitochondrial outer membrane enzyme glycerol-3-phosphate acyltransferase esterifies an acyl-group to the sn-1 position of sn-glycerol 3-phosphate to form 1-acyl-sn-glycerol 3-phosphate (lysophosphatidic acid or LPA). The next three steps are localized to the endoplasmic reticulum membrane. The enzyme 1-acyl-sn-glycerol-3-phosphate acyltransferase converts LPA into phosphatidic acid (1,2-diacyl-sn-glycerol 3-phosphate) by esterifying an acyl-group to the sn-2 position of the glycerol backbone. Next, magnesium-dependent phosphatidate phosphatase catalyzes the conversion of phosphatidic acid into diacylglycerol. Last, the enzyme diacylglycerol O-acyltransferase synthesizes triacylglycerol from diacylglycerol and a fatty acyl-CoA.

Reactions and transport
1. NADH + Dihydroxyacetone phosphate + Hydrogen Ion => NAD + Glycerol 3-phosphate; enzyme: Glycerol-3-phosphate dehydrogenase [NAD(+)], cytoplasmic (Gpd1)
2. gamma-Linolenoyl-CoA + Glycerol 3-phosphate => Coenzyme A + LPA(18:3(6Z,9Z,12Z)/0:0); enzyme: Glycerol-3-phosphate acyltransferase 1, mitochondrial (Gpam)
3. Transport: LPA(18:3(6Z,9Z,12Z)/0:0) [Mitochondrial Outer Membrane] => LPA(18:3(6Z,9Z,12Z)/0:0) [Endoplasmic Reticulum Membrane]
4. LPA(18:3(6Z,9Z,12Z)/0:0) + Eicosadienoyl-CoA => Coenzyme A + PA(18:3(6Z,9Z,12Z)/20:2(11Z,14Z)); enzyme: 1-acyl-sn-glycerol-3-phosphate acyltransferase beta (Agpat2)
5. PA(18:3(6Z,9Z,12Z)/20:2(11Z,14Z)) + Water => DG(18:3(6Z,9Z,12Z)/20:2(11Z,14Z)/0:0) + Phosphate; enzyme: Phosphatidate phosphatase LPIN1 (Lpin1)
6. DG(18:3(6Z,9Z,12Z)/20:2(11Z,14Z)/0:0) + Erucoyl-CoA => Coenzyme A + TG(18:3(6Z,9Z,12Z)/20:2(11Z,14Z)/22:1(13Z)); enzyme: Diacylglycerol O-acyltransferase 1 (Dgat1)

Linked pathways
Glycolysis via Dihydroxyacetone phosphate

Proteins
Diacylglycerol O-acyltransferase 1 (Dgat1, Q9Z2A7); Glycerol-3-phosphate acyltransferase 1, mitochondrial (Gpam, Q61586); Phosphatidate phosphatase LPIN1 (Lpin1, Q91ZP3); 1-acyl-sn-glycerol-3-phosphate acyltransferase beta (Agpat2, Q8K3K7); Glycerol-3-phosphate dehydrogenase [NAD(+)], cytoplasmic (Gpd1, P13707)

Metabolites
Coenzyme A; DG(18:3(6Z,9Z,12Z)/20:2(11Z,14Z)/0:0); Dihydroxyacetone phosphate; Eicosadienoyl-CoA; Erucoyl-CoA; Glycerol 3-phosphate; Hydrogen Ion; LPA(18:3(6Z,9Z,12Z)/0:0); NAD; NADH; PA(18:3(6Z,9Z,12Z)/20:2(11Z,14Z)); Phosphate; TG(18:3(6Z,9Z,12Z)/20:2(11Z,14Z)/22:1(13Z)); Water; gamma-Linolenoyl-CoA